Nucleotide metabolism - Pectobacterium aroidearum
KEGG pathway pari01232
Organism: Pectobacterium aroidearum (Prokaryotes > Bacteria > Enterobacteria > Pectobacterium)
Derived from the reference map by orthology, which does not show that the pathway is active here.
Class: Pathway map

## Deoxyribonucleotide biosynthesis, ADP/GDP/CDP/UDP => dATP/dGTP/dCTP/dUTP (module M00053, complete in this genome)
(1) ADP => dADP. dADP + Thioredoxin disulfide + H2O <=> Thioredoxin + ADP (R02017, EC 1.17.4.1). Catalysed by ribonucleoside-diphosphate reductase alpha chain: nrdE (I2D83_05970), nrdA (I2D83_16470); ribonucleoside-diphosphate reductase beta chain: nrdF (I2D83_05965), nrdB (I2D83_16475).
(2) dADP <=> dATP. ATP + dADP <=> ADP + dATP (R01137, EC 2.7.4.6). Catalysed by nucleoside-diphosphate kinase: ndk (I2D83_06575).
(3) New starting compound: GDP => dGDP. dGDP + Thioredoxin disulfide + H2O <=> GDP + Thioredoxin (R02019, EC 1.17.4.1). Catalysed by ribonucleoside-diphosphate reductase alpha chain: nrdE, nrdA; ribonucleoside-diphosphate reductase beta chain: nrdF, nrdB.
(4) dGDP <=> dGTP. ATP + dGDP <=> ADP + dGTP (R01857, EC 2.7.4.6). Catalysed by nucleoside-diphosphate kinase: ndk.
(5) New starting compound: CDP => dCDP. dCDP + Thioredoxin disulfide + H2O <=> Thioredoxin + CDP (R02024, EC 1.17.4.1). Catalysed by ribonucleoside-diphosphate reductase alpha chain: nrdE, nrdA; ribonucleoside-diphosphate reductase beta chain: nrdF, nrdB.
(6) dCDP <=> dCTP. ATP + dCDP <=> ADP + dCTP (R02326, EC 2.7.4.6). Catalysed by nucleoside-diphosphate kinase: ndk.
(7) New starting compound: UDP <=> dUDP. dUDP + Thioredoxin disulfide + H2O <=> Thioredoxin + UDP (R02018, EC 1.17.4.1). Catalysed by ribonucleoside-diphosphate reductase alpha chain: nrdE, nrdA; ribonucleoside-diphosphate reductase beta chain: nrdF, nrdB.
(8) dUDP <=> dUTP. ATP + dUDP <=> ADP + dUTP (R02331, EC 2.7.4.6). Catalysed by nucleoside-diphosphate kinase: ndk.

## Pyrimidine deoxyribonucleotide biosynthesis, UDP => dTTP (module M00938, complete in this genome)
(1) UDP <=> dUDP. Reaction R02018 (nrdE, nrdA, nrdF, nrdB), as in step 7 of module M00053.
(2) dUDP <=> dUTP. Reaction R02331 (ndk), as in step 8 of module M00053.
(3) dUTP => dUMP. dUTP + H2O <=> dUMP + Diphosphate (R02100, EC 3.6.1.23). Catalysed by dUTP diphosphatase: dut (I2D83_21290).
(4) dUMP => dTMP. dUMP + 5,10-Methylenetetrahydrofolate <=> Dihydrofolate + dTMP (R02101, EC 2.1.1.45). Catalysed by thymidylate synthase: thyA (I2D83_17435), I2D83_19205.
(5) dTMP => dTDP. ATP + dTMP <=> ADP + dTDP (R02094, EC 2.7.4.9). Catalysed by dTMP kinase: I2D83_13330.
(6) dTDP <=> dTTP. ATP + dTDP <=> ADP + dTTP (R02093, EC 2.7.4.6). Catalysed by nucleoside-diphosphate kinase: ndk.

## Guanine ribonucleotide biosynthesis, IMP => GDP,GTP (module M00050, complete in this genome)
(1) IMP => Xanthosine 5'-phosphate. IMP + NAD+ + H2O <=> Xanthosine 5'-phosphate + NADH + H+ (R01130, EC 1.1.1.205). Catalysed by IMP dehydrogenase: guaB (I2D83_06645).
(2) Xanthosine 5'-phosphate => GMP. ATP + Xanthosine 5'-phosphate + Ammonia <=> AMP + Diphosphate + GMP (R01230, EC 6.3.5.2). Catalysed by GMP synthase (glutamine-hydrolysing): guaA (I2D83_06650), I2D83_07680, I2D83_07840. Alternatively: ATP + Xanthosine 5'-phosphate + L-Glutamine + H2O <=> AMP + Diphosphate + GMP + L-Glutamate (R01231, EC 6.3.5.2). Catalysed by GMP synthase (glutamine-hydrolysing): guaA, I2D83_07680, I2D83_07840.
(3) GMP <=> GDP. ATP + GMP <=> ADP + GDP (R00332, EC 2.7.4.8). Catalysed by guanylate kinase: gmk (I2D83_21805).
(4) GDP <=> GTP. ATP + GDP <=> ADP + GTP (R00330, EC 2.7.4.6). Catalysed by nucleoside-diphosphate kinase: ndk.

## Pyrimidine ribonucleotide biosynthesis, UMP => UDP/UTP,CDP/CTP (module M00052, complete in this genome)
(1) UMP <=> UDP. ATP + UMP <=> ADP + UDP (R00158, EC 2.7.4.22). Catalysed by uridylate kinase: pyrH (I2D83_17245).
(2) UDP <=> UTP. ATP + UDP <=> ADP + UTP (R00156, EC 2.7.4.6). Catalysed by nucleoside-diphosphate kinase: ndk.
(3) UTP => CTP. ATP + UTP + Ammonia <=> ADP + Orthophosphate + CTP (R00571, EC 6.3.4.2). Catalysed by CTP synthase: pyrG (I2D83_04900). Alternatively: ATP + UTP + L-Glutamine + H2O <=> ADP + Orthophosphate + CTP + L-Glutamate (R00573, EC 6.3.4.2). Catalysed by CTP synthase: pyrG.
(4) CTP <=> CDP. ATP + CDP <=> ADP + CTP (R00570, EC 2.7.4.6). Catalysed by nucleoside-diphosphate kinase: ndk.

## Adenine ribonucleotide biosynthesis, IMP => ADP,ATP (module M00049, complete in this genome)
(1) IMP => N6-(1,2-Dicarboxyethyl)-AMP. GTP + IMP + L-Aspartate <=> GDP + Orthophosphate + N6-(1,2-Dicarboxyethyl)-AMP (R01135, EC 6.3.4.4). Catalysed by adenylosuccinate synthase: I2D83_03220.
(2) N6-(1,2-Dicarboxyethyl)-AMP => AMP. N6-(1,2-Dicarboxyethyl)-AMP <=> Fumarate + AMP (R01083, EC 4.3.2.2). Catalysed by adenylosuccinate lyase: I2D83_01310, purB (I2D83_10170).
(3) AMP <=> ADP. ATP + AMP <=> 2 ADP (R00127, EC 2.7.4.3). Catalysed by adenylate kinase: adk (I2D83_16565).
(4) ADP <=> ATP. ATP + NDP <=> ADP + Nucleoside triphosphate (R00331, EC 2.7.4.6). Catalysed by nucleoside-diphosphate kinase: ndk.

## Adenine ribonucleotide degradation, AMP => Urate (module M00958, partly present)
(1) AMP => IMP. Reaction R00181. No gene is listed for this step.
(2) IMP => Inosine. IMP + H2O <=> Inosine + Orthophosphate (R01126, EC 3.1.3.5, 3.1.3.-). Catalysed by 5'-nucleotidase / UDP-sugar diphosphatase: I2D83_16550; GMP/IMP 5'-nucleotidase: yrfG (I2D83_01905).
(3) From the substrate of step 1: AMP => Adenosine. AMP + H2O <=> Adenosine + Orthophosphate (R00183, EC 3.1.3.5). Catalysed by 5'-nucleotidase / UDP-sugar diphosphatase: I2D83_16550.
(4) Adenosine => Inosine. Adenosine + H2O <=> Inosine + Ammonia (R01560, EC 3.5.4.4). Catalysed by adenosine deaminase: add (I2D83_11050); purine-nucleoside/S-methyl-5'-thioadenosine phosphorylase / adenosine deaminase: pgeF (I2D83_05890).
(5) Inosine <=> Hypoxanthine. Inosine + Orthophosphate <=> Hypoxanthine + alpha-D-Ribose 1-phosphate (R01863, EC 2.4.2.1). Catalysed by purine-nucleoside phosphorylase: deoD (I2D83_18640); purine-nucleoside/S-methyl-5'-thioadenosine phosphorylase / adenosine deaminase: pgeF; purine/pyrimidine-nucleoside phosphorylase: ppnP (I2D83_16975).
(6) Hypoxanthine => Xanthine. Reaction R01768 or R01769. No gene is listed for this step.
(7) Xanthine => Urate. Reaction R02103 or R02107. No gene is listed for this step.

## Guanine ribonucleotide degradation, GMP => Urate (module M00959, partly present)
(1) GMP => Guanosine. GMP + H2O <=> Guanosine + Orthophosphate (R01227, EC 3.1.3.5, 3.1.3.-). Catalysed by 5'-nucleotidase / UDP-sugar diphosphatase: I2D83_16550; GMP/IMP 5'-nucleotidase: yrfG.
(2) Guanosine <=> Guanine. Guanosine + Orthophosphate <=> Guanine + alpha-D-Ribose 1-phosphate (R02147, EC 2.4.2.1). Catalysed by purine-nucleoside phosphorylase: deoD; purine-nucleoside/S-methyl-5'-thioadenosine phosphorylase / adenosine deaminase: pgeF; purine/pyrimidine-nucleoside phosphorylase: ppnP.
(3) Guanine => Xanthine. Reaction R01676. No gene is listed for this step.
(4) Xanthine => Urate. Reaction R02103 or R02107. No gene is listed for this step.

## Further reactions
AMP => Adenine. AMP + H2O <=> Adenine + D-Ribose 5-phosphate (R00182, EC 3.2.2.4). Catalysed by AMP nucleosidase: I2D83_14875; pyrimidine/purine-5'-nucleotide nucleosidase: I2D83_17305.
Adenine <=> AMP. AMP + Diphosphate <=> Adenine + 5-Phospho-alpha-D-ribose 1-diphosphate (R00190, EC 2.4.2.7). Catalysed by adenine phosphoribosyltransferase: apt (I2D83_16590).
Hypoxanthine => IMP. IMP + Diphosphate <=> Hypoxanthine + 5-Phospho-alpha-D-ribose 1-diphosphate (R01132, EC 2.4.2.8). Catalysed by hypoxanthine phosphoribosyltransferase: hpt (I2D83_06015).
GMP => IMP. IMP + Ammonia + NADP+ <=> GMP + NADPH + H+ (R01134, EC 1.7.1.7). Catalysed by GMP reductase: I2D83_03925.
dGTP => Deoxyguanosine. dGTP + H2O <=> Deoxyguanosine + Triphosphate (R01856, EC 3.1.5.1). Catalysed by dGTPase: dgt (I2D83_06150).
dGMP => Deoxyguanosine. dGMP + H2O <=> Deoxyguanosine + Orthophosphate (R01968, EC 3.1.3.5, 3.1.3.89). Catalysed by 5'-deoxynucleotidase: yfbR (I2D83_07535); 5'-nucleotidase / UDP-sugar diphosphatase: I2D83_16550.
Deoxyguanosine <=> Guanine. Deoxyguanosine + Orthophosphate <=> Guanine + 2-Deoxy-D-ribose 1-phosphate (R01969, EC 2.4.2.1). Catalysed by purine-nucleoside phosphorylase: deoD.
Guanine => GMP. GMP + Diphosphate <=> Guanine + 5-Phospho-alpha-D-ribose 1-diphosphate (R01229, EC 2.4.2.22, 2.4.2.8). Catalysed by hypoxanthine phosphoribosyltransferase: hpt; xanthine phosphoribosyltransferase: gpt (I2D83_05415).
dGMP <=> dGDP. ATP + dGMP <=> ADP + dGDP (R02090, EC 2.7.4.8). Catalysed by guanylate kinase: gmk.
CMP => Cytosine. CMP + H2O <=> Cytosine + D-Ribose 5-phosphate (R00510, EC 3.2.2.10). Catalysed by pyrimidine/purine-5'-nucleotide nucleosidase: I2D83_17305.
Uracil => UMP. UMP + Diphosphate <=> Uracil + 5-Phospho-alpha-D-ribose 1-diphosphate (R00966, EC 2.4.2.9). Catalysed by uracil phosphoribosyltransferase: upp (I2D83_16335).
UMP => Uridine. UMP + H2O <=> Uridine + Orthophosphate (R00963, EC 3.1.3.5). Catalysed by 5'-nucleotidase / UDP-sugar diphosphatase: I2D83_16550.
Uridine => UMP. ATP + Uridine <=> ADP + UMP (R00964, EC 2.7.1.48). Catalysed by uridine kinase: udk (I2D83_15550).
UMP => Uracil. UMP + H2O <=> Uracil + D-Ribose 5-phosphate (R12955, EC 3.2.2.10). Catalysed by pyrimidine/purine-5'-nucleotide nucleosidase: I2D83_17305.
Uridine => UMP. GTP + Uridine <=> GDP + UMP (R00968, EC 2.7.1.48). Catalysed by uridine kinase: udk.
Uridine <=> Uracil. Uridine + Orthophosphate <=> Uracil + alpha-D-Ribose 1-phosphate (R01876, EC 2.4.2.2, 2.4.2.3). Catalysed by uridine phosphorylase: udp (I2D83_21070); purine/pyrimidine-nucleoside phosphorylase: ppnP.
CMP => Cytidine. CMP + H2O <=> Cytidine + Orthophosphate (R00511, EC 3.1.3.5). Catalysed by 5'-nucleotidase / UDP-sugar diphosphatase: I2D83_16550.
Cytidine => CMP. ATP + Cytidine <=> ADP + CMP (R00513, EC 2.7.1.48). Catalysed by uridine kinase: udk.
CMP <=> CDP. ATP + CMP <=> ADP + CDP (R00512, EC 2.7.4.25). Catalysed by CMP/dCMP kinase: cmk (I2D83_09530).
Cytidine => CMP. GTP + Cytidine <=> GDP + CMP (R00517, EC 2.7.1.48). Catalysed by uridine kinase: udk.
Cytidine => Uridine. Cytidine + H2O <=> Uridine + Ammonia (R01878, EC 3.5.4.5). Catalysed by cytidine deaminase: cdd (I2D83_08490).
Cytidine <=> Cytosine. Cytidine + Orthophosphate <=> Cytosine + alpha-D-Ribose 1-phosphate (R02296, EC 2.4.2.2). Catalysed by purine/pyrimidine-nucleoside phosphorylase: ppnP.
dUMP => dUDP. ATP + dUMP <=> ADP + dUDP (R02098, EC 2.7.4.9). Catalysed by dTMP kinase: I2D83_13330.
dUMP => Deoxyuridine. dUMP + H2O <=> Deoxyuridine + Orthophosphate (R02102, EC 3.1.3.5, 3.1.3.89). Catalysed by 5'-deoxynucleotidase: yfbR; 5'-nucleotidase / UDP-sugar diphosphatase: I2D83_16550.
Deoxyuridine => dUMP. ATP + Deoxyuridine <=> ADP + dUMP (R02099, EC 2.7.1.21). Catalysed by thymidine kinase: I2D83_10765.
dCMP => Deoxycytidine. dCMP + H2O <=> Deoxycytidine + Orthophosphate (R01664, EC 3.1.3.5, 3.1.3.89). Catalysed by 5'-deoxynucleotidase: yfbR; 5'-nucleotidase / UDP-sugar diphosphatase: I2D83_16550.
dCMP <=> dCDP. ATP + dCMP <=> ADP + dCDP (R01665, EC 2.7.4.25). Catalysed by CMP/dCMP kinase: cmk.
Deoxycytidine => Deoxyuridine. Deoxycytidine + H2O <=> Deoxyuridine + Ammonia (R02485, EC 3.5.4.5). Catalysed by cytidine deaminase: cdd.
dCTP => dUTP. dCTP + H2O <=> dUTP + Ammonia (R02325, EC 3.5.4.13). Catalysed by dCTP deaminase: dcd (I2D83_15545).
dTMP => Thymidine. dTMP + H2O <=> Thymidine + Orthophosphate (R01569, EC 3.1.3.5, 3.1.3.89). Catalysed by 5'-deoxynucleotidase: yfbR; 5'-nucleotidase / UDP-sugar diphosphatase: I2D83_16550.
Thymidine => dTMP. ATP + Thymidine <=> ADP + dTMP (R01567, EC 2.7.1.21). Catalysed by thymidine kinase: I2D83_10765.
dTMP => Thymine. dTMP + H2O <=> Thymine + 2-Deoxy-D-ribose 1-phosphate (R12956, EC 3.2.2.10). Catalysed by pyrimidine/purine-5'-nucleotide nucleosidase: I2D83_17305.
Thymidine <=> Thymine. Thymidine + Orthophosphate <=> Thymine + 2-Deoxy-D-ribose 1-phosphate (R01570, EC 2.4.2.2, 2.4.2.4). Catalysed by thymidine phosphorylase: deoA (I2D83_18650); purine/pyrimidine-nucleoside phosphorylase: ppnP.
dTTP => dTMP. dTTP + H2O <=> dTMP + Diphosphate (R11323, EC 3.6.1.9, 3.6.1.-). Catalysed by nucleoside triphosphate diphosphatase: mazG (I2D83_04895); nucleoside triphosphate pyrophosphatase: maf (I2D83_20580).
Adenosine <=> Adenine. Adenosine + Orthophosphate <=> Adenine + alpha-D-Ribose 1-phosphate (R01561, EC 2.4.2.1). Catalysed by purine-nucleoside phosphorylase: deoD; purine-nucleoside/S-methyl-5'-thioadenosine phosphorylase / adenosine deaminase: pgeF; purine/pyrimidine-nucleoside phosphorylase: ppnP.
Xanthine => Xanthosine 5'-phosphate. Xanthosine 5'-phosphate + Diphosphate <=> Xanthine + 5-Phospho-alpha-D-ribose 1-diphosphate (R02142, EC 2.4.2.22, 2.4.2.8). Catalysed by hypoxanthine phosphoribosyltransferase: hpt; xanthine phosphoribosyltransferase: gpt.
Xanthosine 5'-phosphate => Xanthosine. Xanthosine 5'-phosphate + H2O <=> Xanthosine + Orthophosphate (R02719, EC 3.1.3.5). Catalysed by 5'-nucleotidase / UDP-sugar diphosphatase: I2D83_16550.
Xanthosine <=> Xanthine. Xanthosine + Orthophosphate <=> Xanthine + alpha-D-Ribose 1-phosphate (R02297, EC 2.4.2.1). Catalysed by purine-nucleoside phosphorylase: deoD; purine/pyrimidine-nucleoside phosphorylase: ppnP.
ATP => AMP. ATP + H2O <=> AMP + Diphosphate (R00087, EC 3.6.1.9). Catalysed by nucleoside triphosphate diphosphatase: mazG.
ATP => dATP. ATP + Formate <=> dATP + CO2 + H2O (R11634, EC 1.1.98.6). Catalysed by ribonucleoside-triphosphate reductase (formate): nrdD (I2D83_19995).
GTP => GMP. GTP + H2O <=> GMP + Diphosphate (R00426, EC 3.6.1.9). Catalysed by nucleoside triphosphate diphosphatase: mazG.
GTP => dGTP. GTP + Formate <=> dGTP + CO2 + H2O (R11633, EC 1.1.98.6). Catalysed by ribonucleoside-triphosphate reductase (formate): nrdD.
UTP => UMP. UTP + H2O <=> UMP + Diphosphate (R00662, EC 3.6.1.9, 3.6.1.-). Catalysed by nucleoside triphosphate diphosphatase: mazG; nucleoside triphosphate pyrophosphatase: maf; UTP pyrophosphatase: I2D83_04730.
UTP => dUTP. UTP + Formate <=> dUTP + CO2 + H2O (R11635, EC 1.1.98.6). Catalysed by ribonucleoside-triphosphate reductase (formate): nrdD.
CTP => CMP. CTP + H2O <=> CMP + Diphosphate (R00515, EC 3.6.1.9, 3.6.1.-). Catalysed by nucleoside triphosphate diphosphatase: mazG; nucleoside triphosphate pyrophosphatase: maf.
CTP => dCTP. CTP + Formate <=> dCTP + CO2 + H2O (R11636, EC 1.1.98.6). Catalysed by ribonucleoside-triphosphate reductase (formate): nrdD.
XTP => Xanthosine 5'-phosphate. XTP + H2O <=> Xanthosine 5'-phosphate + Diphosphate (R02720, EC 3.6.1.66). Catalysed by XTP/dITP diphosphohydrolase: I2D83_04475.
dIDP <=> dITP. ATP + dIDP <=> ADP + dITP (R03530, EC 2.7.4.6). Catalysed by nucleoside-diphosphate kinase: ndk.
dITP => 2'-Deoxyinosine 5'-phosphate. dITP + H2O <=> 2'-Deoxyinosine 5'-phosphate + Diphosphate (R03531, EC 3.6.1.66). Catalysed by XTP/dITP diphosphohydrolase: I2D83_04475.
2'-Deoxyinosine 5'-phosphate => Deoxyinosine. 2'-Deoxyinosine 5'-phosphate + H2O <=> Deoxyinosine + Orthophosphate (R12958, EC 3.1.3.5, 3.1.3.89). Catalysed by 5'-deoxynucleotidase: yfbR; 5'-nucleotidase / UDP-sugar diphosphatase: I2D83_16550.
Deoxyinosine <=> Hypoxanthine. Deoxyinosine + Orthophosphate <=> Hypoxanthine + 2-Deoxy-D-ribose 1-phosphate (R02748, EC 2.4.2.1). Catalysed by purine-nucleoside phosphorylase: deoD.
XTP => XDP. XTP + H2O <=> XDP + Orthophosphate (R12589, EC 3.6.1.73). Catalysed by inosine/xanthosine triphosphatase: yjjX (I2D83_03430).
ITP => IDP. ITP + H2O <=> IDP + Orthophosphate (R00719, EC 3.6.1.73). Catalysed by inosine/xanthosine triphosphatase: yjjX.
IDP <=> ITP. ATP + IDP <=> ADP + ITP (R00722, EC 2.7.4.6). Catalysed by nucleoside-diphosphate kinase: ndk.
dAMP <=> dADP. ATP + dAMP <=> ADP + dADP (R01547, EC 2.7.4.3). Catalysed by adenylate kinase: adk.
dAMP => Deoxyadenosine. dAMP + H2O <=> Deoxyadenosine + Orthophosphate (R02088, EC 3.1.3.5, 3.1.3.89). Catalysed by 5'-deoxynucleotidase: yfbR; 5'-nucleotidase / UDP-sugar diphosphatase: I2D83_16550.
Deoxyadenosine => Deoxyinosine. Deoxyadenosine + H2O <=> Deoxyinosine + Ammonia (R02556, EC 3.5.4.4). Catalysed by adenosine deaminase: add.
Deoxyadenosine <=> Adenine. Deoxyadenosine + Orthophosphate <=> Adenine + 2-Deoxy-D-ribose 1-phosphate (R02557, EC 2.4.2.1). Catalysed by purine-nucleoside phosphorylase: deoD.

## Modules complete in this genome
Adenine ribonucleotide biosynthesis, IMP => ADP,ATP (M00049)
Guanine ribonucleotide biosynthesis, IMP => GDP,GTP (M00050)
Pyrimidine ribonucleotide biosynthesis, UMP => UDP/UTP,CDP/CTP (M00052)
Deoxyribonucleotide biosynthesis, ADP/GDP/CDP/UDP => dATP/dGTP/dCTP/dUTP (M00053)
Pyrimidine deoxyribonucleotide biosynthesis, UDP => dTTP (M00938)
